B_producta (DriesClose/Validation-PaRMMoSaHN): N10-formyl-tetrahydrofolate biosynthesis
Organism: an organism or community that the file does not name
15 reactions and 6 genes.

1. 5-Methyltetrahydrofolate:L-homocysteine S-methyltransferase, EC 2.1.1.13
   Homocysteine + 5-Methyltetrahydrofolate -> L-Methionine + Tetrahydrofolate  (cytosol)

2. 5,6,7,8-Tetrahydrofolate:NAD+ oxidoreductase, EC 1.5.1.3, 1.5.1.4
   NAD + Tetrahydrofolate <-> H+ + NADH + Dihydrofolate  (cytosol)
   Genes: OCPOBL_25660

3. 5,6,7,8-Tetrahydrofolate:NADP+ oxidoreductase, EC 1.5.1.3, 1.5.1.4
   NADP + Tetrahydrofolate <-> H+ + NADPH + Dihydrofolate  (cytosol)
   Genes: OCPOBL_25660

4. Dihydrofolate:NAD+ oxidoreductase, EC 1.5.1.3, 1.5.1.4
   NAD + Dihydrofolate <-> H+ + NADH + Folate  (cytosol)
   Genes: OCPOBL_25660

5. Dihydrofolate:NADP+ oxidoreductase, EC 1.5.1.3, 1.5.1.4
   H+ + NADPH + Folate -> NADP + Dihydrofolate  (cytosol)
   Genes: OCPOBL_25660

6. 5,6,7,8-tetrahydrofolate:NADP+ oxidoreductase, EC 1.5.1.3, 1.5.1.4
   2 H+ + 2 NADPH + Folate -> 2 NADP + Tetrahydrofolate  (cytosol)
   Genes: OCPOBL_25660

7. 5,10-Methylenetetrahydrofolate:glycine hydroxymethyltransferase, EC 2.1.2.1
   H2O + Glycine + 5-10-Methylenetetrahydrofolate <-> L-Serine + Tetrahydrofolate  (cytosol)
   Genes: OCPOBL_23760 or OCPOBL_26930

8. 5,10-methylenetetrahydromethanopterin:glycine hydroxymethyltransferase, EC 2.1.2.1
   L-Serine + H4MPT -> H2O + Glycine + 5,10-Methylenetetrahydromethanopterin  (cytosol)
   Genes: OCPOBL_23760 or OCPOBL_26930

9. TMDSf, EC 2.1.1.45
   5-10-Methylenetetrahydrofolate + dUMP + FMNH2 <-> H+ + FMN + Tetrahydrofolate + dTMP  (cytosol)
   Genes: OCPOBL_25655

10. 5,6,7,8-Tetrahydrofolate:NAD+ oxidoreductase, EC 1.5.1.3, 1.5.1.4
   2 H+ + 2 NADH + Folate -> 2 NAD + Tetrahydrofolate  (cytosol)
   Genes: OCPOBL_25660

11. 5,10-methylenetetrahydrofolate:NADP+ oxidoreductase, EC 1.5.1.5
   NADP + 5-10-Methylenetetrahydrofolate <-> NADPH + 5-10-Methenyltetrahydrofolate  (cytosol)
   Genes: OCPOBL_05590

12. 5,10-Methenyltetrahydrofolate 5-hydrolase(decyclizing), EC 3.5.4.9
   H2O + 5-10-Methenyltetrahydrofolate <-> H+ + 10-Formyltetrahydrofolate  (cytosol)
   Genes: OCPOBL_05590

13. 5,10-Methylenetetrahydrofolate:dUMP C-methyltransferase, EC 2.1.1.45
   5-10-Methylenetetrahydrofolate + dUMP -> Dihydrofolate + dTMP  (cytosol)
   Genes: OCPOBL_25655

14. 5-Formyltetrahydrofolate cyclo-ligase (ADP-forming), EC 6.3.3.2
   ATP + 5-Formyltetrahydrofolate -> Phosphate + ADP + 5-10-Methenyltetrahydrofolate  (cytosol)
   Genes: OCPOBL_11365

15. 5-methyltetrahydropteroyltri-L-glutamate:L-selenohomocysteine Se-methyltransferase, EC 2.1.1.13
   5-Methyltetrahydropteroyltri-L-glutamate + Selenohomocysteine <-> Tetrahydropteroyltri-L-glutamate + Selenomethionine  (cytosol)